Transport, extracellular in Streptococcus agalactiae CCUG 49087 (part 3 of 3)
Subsystem of AGORA2 Streptococcus agalactiae CCUG 49087, a genome-scale metabolic model of Streptococcus agalactiae CCUG 49087, version 2.01. It holds 464 reactions and 132 genes.

305. Transport of Ammonium ion (NH4tb), EC 3.2.1.18
   Ammonium [extracellular space] <=> Ammonium [cytosol]

306. transport of D-Glucuronate Nisoldipine (M5) Glucuronide (NSLDP_M5_GLCt)
   Nisoldipine (M5) Glucuronide [extracellular space] => Nisoldipine (M5) Glucuronide [cytosol]
   Genes: 1154818.3.964_58.peg or 1154818.3.965_58.peg

307. beta-glucuronidase reaction product export Nisoldipine (M5) (NSLDP_M5te)
   Nisoldipine (M5) [cytosol] => Nisoldipine (M5) [extracellular space]

308. transport of D-Glucuronate Norverapamil Glucuronide (NVERP_GLCt)
   Norverapamil Glucuronide [extracellular space] => Norverapamil Glucuronide [cytosol]
   Genes: 1154818.3.964_58.peg or 1154818.3.965_58.peg

309. beta-glucuronidase reaction product export Norverapamil (NVERPte)
   Norverapamil [cytosol] => Norverapamil [extracellular space]

310. transport of D-Glucuronate N-Hydroxylated Phenacetin Glucuronide (N_OH_PHTN_GLCt)
   N-Hydroxylated Phenacetin Glucuronide [extracellular space] => N-Hydroxylated Phenacetin Glucuronide [cytosol]
   Genes: 1154818.3.964_58.peg or 1154818.3.965_58.peg

311. beta-glucuronidase reaction product export N-Hydroxylated Phenacetin (N_OH_PHTNte)
   N-Hydroxylated Phenacetin [cytosol] => N-Hydroxylated Phenacetin [extracellular space]

312. O2 transport in via diffusion (O2t5i)
   O2 [extracellular space] => O2 [cytosol]

313. transport of D-Glucuronate O-Desmethylepigalantamine Glucuronide (ODSM_EGLTMN_GLCt)
   O-Desmethylepigalantamine Glucuronide [extracellular space] => O-Desmethylepigalantamine Glucuronide [cytosol]
   Genes: 1154818.3.964_58.peg or 1154818.3.965_58.peg

314. beta-glucuronidase reaction product export O-Desmethylepigalantamine (ODSM_EGLTMNte)
   O-Desmethylepigalantamine [cytosol] => O-Desmethylepigalantamine [extracellular space]

315. transport of D-Glucuronate O-Desmethylgalantamine Glucuronide (ODSM_GLTMN_GLCt)
   O-Desmethylgalantamine Glucuronide [extracellular space] => O-Desmethylgalantamine Glucuronide [cytosol]
   Genes: 1154818.3.964_58.peg or 1154818.3.965_58.peg

316. beta-glucuronidase reaction product export O-Desmethylgalantamine (ODSM_GLTMNte)
   O-Desmethylgalantamine [cytosol] => O-Desmethylgalantamine [extracellular space]

317. transport of D-Glucuronate Etravarine Monohydroxylated Glucuronide (M7) (OH_ETR_GLCt)
   Etravarine Monohydroxylated Glucuronide (M7) [extracellular space] => Etravarine Monohydroxylated Glucuronide (M7) [cytosol]
   Genes: 1154818.3.964_58.peg or 1154818.3.965_58.peg

318. beta-glucuronidase reaction product export Etravarine Monohydroxylated (M1  M2  M3) (OH_ETRte)
   Etravarine Monohydroxylated (M1, M2, M3) [cytosol] => Etravarine Monohydroxylated (M1, M2, M3) [extracellular space]

319. transport of D-Glucuronate Phenobarbital O-Glucuronide (OH_PBL_GLCt)
   Phenobarbital O-Glucuronide [extracellular space] => Phenobarbital O-Glucuronide [cytosol]
   Genes: 1154818.3.964_58.peg or 1154818.3.965_58.peg

320. beta-glucuronidase reaction product export P-Hydroxyphenobarbital (OH_PBLte)
   P-Hydroxyphenobarbital [cytosol] => P-Hydroxyphenobarbital [extracellular space]

321. L-phenylalanine reversible transport via proton symport (PHEt2r)
   H+ [extracellular space] + L-phenylalanine [extracellular space] <=> H+ [cytosol] + L-phenylalanine [cytosol]

322. transport of D-Glucuronate 3-(3-hydroxyphenyl)propionate glucuronide (PHPPA_GLCt)
   3-(3-Hydroxyphenyl)Propionate Glucuronide [extracellular space] => 3-(3-Hydroxyphenyl)Propionate Glucuronide [cytosol]
   Genes: 1154818.3.964_58.peg or 1154818.3.965_58.peg

323. beta-glucuronidase reaction product export 3-(3-hydroxyphenyl)propionate (PHPPAte)
   p-hydroxyphenylpropionic acid [cytosol] => p-hydroxyphenylpropionic acid [extracellular space]

324. transport of D-Glucuronate Phenacetin Glucuronide (PHTN_GLCt)
   Phenacetin Glucuronide [extracellular space] => Phenacetin Glucuronide [cytosol]
   Genes: 1154818.3.964_58.peg or 1154818.3.965_58.peg

325. phosphate transport via ABC system (PIabc), EC 3.6.3.27
   ATP [cytosol] + H2O [cytosol] + phosphate [extracellular space] => ADP [cytosol] + H+ [cytosol] + 2 phosphate [cytosol]
   Genes: (SAG0079_RS111610 or SAG0079_RS115240) and (SAG0079_RS115235 or SAG0079_RS111605) and (SAG0079_RS111600 or SAG0079_RS115230) and (SAG0079_RS111595 or SAG0079_RS111590 or SAG0079_RS115225)

326. Pantothenate transport via ECF transporter (PNTOabc)
   ATP [cytosol] + H2O [cytosol] + (R)-Pantothenate [extracellular space] => ADP [cytosol] + H+ [cytosol] + phosphate [cytosol] + (R)-Pantothenate [cytosol]

327. transport of D-Glucuronate Probenecid Acyl Beta-D-Glucuronide (PROB_GLCt)
   Probenecid Acyl Beta-D-Glucuronide [extracellular space] => Probenecid Acyl Beta-D-Glucuronide [cytosol]
   Genes: 1154818.3.964_58.peg or 1154818.3.965_58.peg

328. beta-glucuronidase reaction product export Probenecid (PROBte)
   Probenecid [cytosol] => Probenecid [extracellular space]

329. transport of D-Glucuronate Prontosil Glucuronide (PRONT_GLCt)
   Prontosil Glucuronide [extracellular space] => Prontosil Glucuronide [cytosol]
   Genes: 1154818.3.964_58.peg or 1154818.3.965_58.peg

330. beta-glucuronidase reaction product export Prontosil (PRONTte)
   Prontosil [cytosol] => Prontosil [extracellular space]

331. transport of D-Glucuronate Propranolol Glucuronide (PROPL_GLCt)
   Propranolol Glucuronide [extracellular space] => Propranolol Glucuronide [cytosol]
   Genes: 1154818.3.964_58.peg or 1154818.3.965_58.peg

332. beta-glucuronidase reaction product export Propranolol (PROPLte)
   Propranolol [cytosol] => Propranolol [extracellular space]

333. L-proline transport via ABC system (PROabc)
   ATP [cytosol] + H2O [cytosol] + L-proline [extracellular space] => ADP [cytosol] + H+ [cytosol] + phosphate [cytosol] + L-proline [cytosol]
   Genes: SAG0079_RS113315 or SAG0079_RS0110555

334. transport of D-Glucuronate Paroxetine Mii Glucuronide (PRX_MII_GLCt)
   Paroxetine Mii Glucuronide [extracellular space] => Paroxetine Mii Glucuronide [cytosol]
   Genes: 1154818.3.964_58.peg or 1154818.3.965_58.peg

335. beta-glucuronidase reaction product export Paroxetine Mii (PRX_MIIte)
   Paroxetine Mii [cytosol] => Paroxetine Mii [extracellular space]

336. transport of D-Glucuronate Paroxetine Mi Glucuronide (PRX_MI_GLCt)
   Paroxetine Mi Glucuronide [extracellular space] => Paroxetine Mi Glucuronide [cytosol]
   Genes: 1154818.3.964_58.peg or 1154818.3.965_58.peg

337. beta-glucuronidase reaction product export Paroxetine Mi (PRX_MIte)
   Paroxetine Mi [cytosol] => Paroxetine Mi [extracellular space]

338. Putrescine-ABC transport (PTRCabc), EC 3.6.3.31
   ATP [cytosol] + H2O [cytosol] + Putrescine [extracellular space] => ADP [cytosol] + H+ [cytosol] + phosphate [cytosol] + Putrescine [cytosol]
   Genes: SAG0079_RS112120 and SAG0079_RS112110 and unknown genes and SAG0079_RS112105 and SAG0079_RS112115 and unknown gene

339. transport of D-Glucuronate pitavastatin-glucuronide (PTVSTGLUCt)
   pitavastatin-glucuronide [extracellular space] => pitavastatin-glucuronide [cytosol]
   Genes: 1154818.3.964_58.peg or 1154818.3.965_58.peg

340. beta-glucuronidase reaction product export pitavastatin (PTVSTte)
   pitavastatin [cytosol] => pitavastatin [extracellular space]

341. transport of D-Glucuronate pravastatin glucuronide (PVSGLUCt)
   pravastatin glucuronide [extracellular space] => pravastatin glucuronide [cytosol]
   Genes: 1154818.3.964_58.peg or 1154818.3.965_58.peg

342. beta-glucuronidase reaction product export pravastatin (PVSte)
   pravastatin [cytosol] => pravastatin [extracellular space]

343. Ubiquinone-8 uptake via ABC transporter (Q8abc)
   ATP [cytosol] + H2O [cytosol] + Ubiquinone-8 [extracellular space] => ADP [cytosol] + H+ [cytosol] + phosphate [cytosol] + Ubiquinone-8 [cytosol]

344. transport of D-Glucuronate Lactam N-Glucuronide Of R406 (R406_GLCt)
   Lactam N-Glucuronide Of R406 [extracellular space] => Lactam N-Glucuronide Of R406 [cytosol]
   Genes: 1154818.3.964_58.peg or 1154818.3.965_58.peg

345. beta-glucuronidase reaction product export R406 (R406te)
   R406 [cytosol] => R406 [extracellular space]

346. transport of D-Glucuronate Glucuronide R529 (R529_GLCt)
   Glucuronide R529 [extracellular space] => Glucuronide R529 [cytosol]
   Genes: 1154818.3.964_58.peg or 1154818.3.965_58.peg

347. beta-glucuronidase reaction product export R529 (R529te)
   R529 [cytosol] => R529 [extracellular space]

348. Transport of regorafenib-glucuronide (REGFNB_GLCt)
   regorafenib-N-ß-glucuronide [extracellular space] => regorafenib-N-ß-glucuronide [cytosol]
   Genes: 1154818.3.964_58.peg or 1154818.3.965_58.peg

349. beta-glucuronidase reaction product export regorafenib (REGFNBte)
   Regorafenib [cytosol] => Regorafenib [extracellular space]

350. transport of D-Glucuronate Repaglinide Acyl-Beta-D-Glucuronide (REP_GLCt)
   Repaglinide Acyl-Beta-D-Glucuronide [extracellular space] => Repaglinide Acyl-Beta-D-Glucuronide [cytosol]
   Genes: 1154818.3.964_58.peg or 1154818.3.965_58.peg

351. beta-glucuronidase reaction product export Repaglinide (REPte)
   Repaglinide [cytosol] => Repaglinide [extracellular space]

352. riboflavin transport in via proton symport reversible (RIBFLVt2r)
   H+ [extracellular space] + Riboflavin [extracellular space] <=> H+ [cytosol] + Riboflavin [cytosol]
   Genes: SAG0079_RS117325

353. transport of D-Glucuronate SKF 104557 Carbamyl Glucuronide (RPN_104557_CB_GLCt)
   SKF 104557 Carbamyl Glucuronide [extracellular space] => SKF 104557 Carbamyl Glucuronide [cytosol]
   Genes: 1154818.3.964_58.peg or 1154818.3.965_58.peg

354. beta-glucuronidase reaction product export SKF 104557  (N-Despropyl Ropinirole) (RPN_104557te)
   SKF 104557 (N-Despropyl Ropinirole) [cytosol] => SKF 104557 (N-Despropyl Ropinirole) [extracellular space]

355. transport of D-Glucuronate SKF 96990 Glucuronide (RPN_96990_GLCt)
   SKF 96990 Glucuronide [extracellular space] => SKF 96990 Glucuronide [cytosol]
   Genes: 1154818.3.964_58.peg or 1154818.3.965_58.peg

356. beta-glucuronidase reaction product export SKF 96990 (RPN_96990te)
   SKF 96990 [cytosol] => SKF 96990 [extracellular space]

357. transport of D-Glucuronate SKF 89124 Glucuronide (RPN_OH_GLCt)
   SKF 89124 Glucuronide [extracellular space] => SKF 89124 Glucuronide [cytosol]
   Genes: 1154818.3.964_58.peg or 1154818.3.965_58.peg

358. beta-glucuronidase reaction product export Hydroxy Ropinirole (RPN_OHte)
   Hydroxy Ropinirole [cytosol] => Hydroxy Ropinirole [extracellular space]

359. transport of D-Glucuronate rosuvastatin-glucuronide (RSVGLUCt)
   rosuvastatin-glucuronide [extracellular space] => rosuvastatin-glucuronide [cytosol]
   Genes: 1154818.3.964_58.peg or 1154818.3.965_58.peg

360. beta-glucuronidase reaction product export rosuvastatin (RSVte)
   rosuvastatin [cytosol] => rosuvastatin [extracellular space]

361. transport of D-Glucuronate R-6-Hydroxywarfarin Glucuronate (R_6OH_WARF_GLCt)
   R-6-Hydroxywarfarin Glucuronate [extracellular space] => R-6-Hydroxywarfarin Glucuronate [cytosol]
   Genes: 1154818.3.964_58.peg or 1154818.3.965_58.peg

362. beta-glucuronidase reaction product export R-6-Hydroxywarfarin (R_6OH_WARFte)
   R-6-Hydroxywarfarin [cytosol] => R-6-Hydroxywarfarin [extracellular space]

363. transport of D-Glucuronate R-7-Hydroxy Warfarin Glucuronate (R_7OH_WARF_GLCt)
   R-7-Hydroxy Warfarin Glucuronate [extracellular space] => R-7-Hydroxy Warfarin Glucuronate [cytosol]
   Genes: 1154818.3.964_58.peg or 1154818.3.965_58.peg

364. beta-glucuronidase reaction product export R-7-Hydroxywarfarin (R_7OH_WARFte)
   R-7-Hydroxywarfarin [cytosol] => R-7-Hydroxywarfarin [extracellular space]

365. transport of D-Glucuronate R-8-Hydroxywarfarin Glucuronate (R_8OH_WARF_GLCt)
   R-8-Hydroxywarfarin Glucuronate [extracellular space] => R-8-Hydroxywarfarin Glucuronate [cytosol]
   Genes: 1154818.3.964_58.peg or 1154818.3.965_58.peg

366. beta-glucuronidase reaction product export R-8-Hydroxywarfarin (R_8OH_WARFte)
   R-8-Hydroxywarfarin [cytosol] => R-8-Hydroxywarfarin [extracellular space]

367. salicin transport via PEP:Pyr PTS (SALCpts)
   Phosphoenolpyruvate [cytosol] + Salicin [extracellular space] => Pyruvate [cytosol] + Salicin 6-phosphate [cytosol]
   Genes: SAG0079_RS119640 and SAG0079_RS119795 and SAG0079_RS119795 and unknown gene and SAG0079_RS119795

368. D sorbitol transport via PEPPyr PTS (SBTpts)
   Phosphoenolpyruvate [cytosol] + D-glucitol [extracellular space] => Pyruvate [cytosol] + D-Sorbitol 6-phosphate [cytosol]
   Genes: SAG0079_RS119640 and unknown genes

369. beta-glucuronidase reaction product export Sb-611855 (Intermediate Of M3) (SB_611855te)
   Sb-611855 (Intermediate Of M3) [cytosol] => Sb-611855 (Intermediate Of M3) [extracellular space]

370. beta-glucuronidase reaction product export Sb_Y (Intermediate Of M4) (SB_Yte)
   Sb_Y (Intermediate Of M4) [cytosol] => Sb_Y (Intermediate Of M4) [extracellular space]

371. transport of D-Glucuronate SCH 488128 (SCH_488128t)
   SCH 488128 [extracellular space] => SCH 488128 [cytosol]
   Genes: 1154818.3.964_58.peg or 1154818.3.965_58.peg

372. transport of D-Glucuronate SCH 57871 Glucuronide (SCH_57871_GLCt)
   SCH 57871 Glucuronide [extracellular space] => SCH 57871 Glucuronide [cytosol]
   Genes: 1154818.3.964_58.peg or 1154818.3.965_58.peg

373. beta-glucuronidase reaction product export SCH 57871 (SCH_57871te)
   SCH 57871 [cytosol] => SCH 57871 [extracellular space]

374. L-serine reversible transport via proton symport (SERt2r)
   H+ [extracellular space] + L-serine [extracellular space] <=> H+ [cytosol] + L-serine [cytosol]

375. transport of D-Glucuronate Nw 1689 Acyl Glucuronide (SFND_1689_GLCt)
   Nw 1689 Acyl Glucuronide [extracellular space] => Nw 1689 Acyl Glucuronide [cytosol]
   Genes: 1154818.3.964_58.peg or 1154818.3.965_58.peg

376. beta-glucuronidase reaction product export Nw 1689 (N-Dealkylated Safinamide) (SFND_1689te)
   Nw 1689 (N-Dealkylated Safinamide) [cytosol] => Nw 1689 (N-Dealkylated Safinamide) [extracellular space]

377. transport of D-Glucuronate Sulfathiazole Glucuronide (SFTZ_GLCt)
   Sulfathiazole Glucuronide [extracellular space] => Sulfathiazole Glucuronide [cytosol]
   Genes: 1154818.3.964_58.peg or 1154818.3.965_58.peg

378. beta-glucuronidase reaction product export Sulfathiazole (SFTZte)
   Sulfathiazole [cytosol] => Sulfathiazole [extracellular space]

379. transport of D-Glucuronate simvastatin-acyl-glucuronide (SIMVGLUCt)
   simvastatin-acyl-glucuronide [extracellular space] => simvastatin-acyl-glucuronide [cytosol]
   Genes: 1154818.3.964_58.peg or 1154818.3.965_58.peg

380. transport of D-Glucuronate 2-Sulfamoylacetylphenol Glucuronide (SMAP_GLCt)
   2-Sulfamoylacetylphenol Glucuronide [extracellular space] => 2-Sulfamoylacetylphenol Glucuronide [cytosol]
   Genes: 1154818.3.964_58.peg or 1154818.3.965_58.peg

381. beta-glucuronidase reaction product export 2-Sulfamoylacetylphenol (SMAPte)
   2-Sulfamoylacetylphenol [cytosol] => 2-Sulfamoylacetylphenol [extracellular space]

382. beta-glucuronidase reaction product export simvastatin dihydroxy acid form (SMVACIDte)
   simvastatin dihydroxy acid form [cytosol] => simvastatin dihydroxy acid form [extracellular space]

383. transport of D-Glucuronate SN38 glucuronide (SN38Gt)
   SN38 glucuronide [extracellular space] => SN38 glucuronide [cytosol]
   Genes: 1154818.3.964_58.peg or 1154818.3.965_58.peg

384. beta-glucuronidase reaction product export SN-38 (active metabolite of irinotecan) (SN38te)
   SN-38 [cytosol] => SN-38 [extracellular space]

385. sulfate transport in via proton symport (SO4t2)
   H+ [extracellular space] + sulfate [extracellular space] <=> H+ [cytosol] + sulfate [cytosol]

386. spermidine transport via ABC system (SPMDabc), EC 3.6.3.31
   ATP [cytosol] + H2O [cytosol] + Spermidine [extracellular space] => ADP [cytosol] + H+ [cytosol] + phosphate [cytosol] + Spermidine [cytosol]
   Genes: SAG0079_RS112110 and SAG0079_RS112120 and SAG0079_RS112115 and unknown genes and SAG0079_RS112105 and unknown gene

387. transport of D-Glucuronate Sulfinpyrazone Glucuronide (SPZ_GLCt)
   Sulfinpyrazone Glucuronide [extracellular space] => Sulfinpyrazone Glucuronide [cytosol]
   Genes: 1154818.3.964_58.peg or 1154818.3.965_58.peg

388. transport of D-Glucuronate Sulfinpyrazone Sulfone Glucuronide (SPZ_SFN_GLCt)
   Sulfinpyrazone Sulfone Glucuronide [extracellular space] => Sulfinpyrazone Sulfone Glucuronide [cytosol]
   Genes: 1154818.3.964_58.peg or 1154818.3.965_58.peg

389. beta-glucuronidase reaction product export Sulfinpyrazone Sulfone (SPZ_SFNte)
   Sulfinpyrazone Sulfone [cytosol] => Sulfinpyrazone Sulfone [extracellular space]

390. beta-glucuronidase reaction product export Sulfinpyrazone (SPZte)
   Sulfinpyrazone [cytosol] => Sulfinpyrazone [extracellular space]

391. transport of D-Glucuronate Sitagliptin M3 (Ether Glucuronide Conjugate Of A Hydroxylated Derivative) (STG_M3t)
   Sitagliptin M3 (Ether Glucuronide Conjugate Of A Hydroxylated Derivative) [extracellular space] => Sitagliptin M3 (Ether Glucuronide Conjugate Of A Hydroxylated Derivative) [cytosol]
   Genes: 1154818.3.964_58.peg or 1154818.3.965_58.peg

392. transport of D-Glucuronate Sitagliptin M4 (N-Carbomyl Glucuronide Conjugate) (STG_M4t)
   Sitagliptin M4 (N-Carbomyl Glucuronide Conjugate) [extracellular space] => Sitagliptin M4 (N-Carbomyl Glucuronide Conjugate) [cytosol]
   Genes: 1154818.3.964_58.peg or 1154818.3.965_58.peg

393. beta-glucuronidase reaction product export Sitagliptin (STGte)
   Sitagliptin [cytosol] => Sitagliptin [extracellular space]

394. Succinate transport via diffusion (SUCCt)
   Succinate [cytosol] <=> Succinate [extracellular space]

395. sucrose transport via PEP:Pyr PTS (SUCpts), EC 2.7.1.69
   Phosphoenolpyruvate [cytosol] + Sucrose [extracellular space] => Pyruvate [cytosol] + Sucrose 6-phosphate [cytosol]
   Genes: SAG0079_RS114100 and unknown gene and SAG0079_RS114100 and SAG0079_RS119640

396. transport of D-Glucuronate S-4-Hydroxywarfarin Glucuronate (S_4OH_WARF_GLCt)
   S-4-Hydroxywarfarin Glucuronate [extracellular space] => S-4-Hydroxywarfarin Glucuronate [cytosol]
   Genes: 1154818.3.964_58.peg or 1154818.3.965_58.peg

397. beta-glucuronidase reaction product export S-4-Hydroxywarfarin (S_4OH_WARFte)
   S-4-Hydroxywarfarin [cytosol] => S-4-Hydroxywarfarin [extracellular space]

398. transport of D-Glucuronate S-6-Hydroxywarfarin Glucuronate (S_6OH_WARF_GLCt)
   S-6-Hydroxywarfarin Glucuronate [extracellular space] => S-6-Hydroxywarfarin Glucuronate [cytosol]
   Genes: 1154818.3.964_58.peg or 1154818.3.965_58.peg

399. beta-glucuronidase reaction product export S-6-Hydroxywarfarin (S_6OH_WARFte)
   S-6-Hydroxywarfarin [cytosol] => S-6-Hydroxywarfarin [extracellular space]

400. transport of D-Glucuronate N-(2-Methyl-3-Chlorophenyl)-Anthranilic Acid (TATt)
   N-(2-Methyl-3-Chlorophenyl)-Anthranilic Acid [extracellular space] => N-(2-Methyl-3-Chlorophenyl)-Anthranilic Acid [cytosol]
   Genes: 1154818.3.964_58.peg or 1154818.3.965_58.peg

401. transport of D-Glucuronate Troglitazone Glucuronide (TGZ_GLCt)
   Troglitazone Glucuronide [extracellular space] => Troglitazone Glucuronide [cytosol]
   Genes: 1154818.3.964_58.peg or 1154818.3.965_58.peg

402. beta-glucuronidase reaction product export Troglitazone (TGZte)
   Troglitazone [cytosol] => Troglitazone [extracellular space]

403. thiamine transport via ABC system (THMabc)
   ATP [cytosol] + H2O [cytosol] + Thiamin [extracellular space] => ADP [cytosol] + H+ [cytosol] + phosphate [cytosol] + Thiamin [cytosol]
   Genes: 1154818.3.116.peg

404. L-threonine reversible transport via proton symport (THRt2r)
   H+ [extracellular space] + L-threonine [extracellular space] <=> H+ [cytosol] + L-threonine [cytosol]

405. beta-glucuronidase reaction product export thiomethyl-sulphoxide-conjugate-acetaminophen (THSACMPte)
   thiomethyl-sulphoxide-conjugate-acetaminophen [cytosol] => thiomethyl-sulphoxide-conjugate-acetaminophen [extracellular space]

406. beta-glucuronidase reaction product export Tolfenamic Acid 1A (TLF_A_1Ate)
   Tolfenamic Acid 1A [cytosol] => Tolfenamic Acid 1A [extracellular space]

407. beta-glucuronidase reaction product export Tolfenamic Acid 1B (TLF_A_1Bte)
   Tolfenamic Acid 1B [cytosol] => Tolfenamic Acid 1B [extracellular space]

408. beta-glucuronidase reaction product export Tolfenamic Acid 1X (TLF_A_1Xte)
   Tolfenamic Acid 1X [cytosol] => Tolfenamic Acid 1X [extracellular space]

409. beta-glucuronidase reaction product export Tolfenamic Acid 2A (TLF_A_2Ate)
   Tolfenamic Acid 2A [cytosol] => Tolfenamic Acid 2A [extracellular space]

410. beta-glucuronidase reaction product export Tolfenamic Acid 2 (TLF_A_2te)
   Tolfenamic Acid 2 [cytosol] => Tolfenamic Acid 2 [extracellular space]

411. beta-glucuronidase reaction product export Tolfenamic Acid 3 (TLF_A_3te)
   Tolfenamic Acid 3 [cytosol] => Tolfenamic Acid 3 [extracellular space]

412. beta-glucuronidase reaction product export Tolfenamic Acid 4 (TLF_A_4te)
   Tolfenamic Acid 4 [cytosol] => Tolfenamic Acid 4 [extracellular space]

413. transport of D-Glucuronate N-(2-Hydroxymethyl-3-Chlorophenyl)-Anthranilic Acid (TLF_A_M1t)
   N-(2-Hydroxymethyl-3-Chlorophenyl)-Anthranilic Acid [extracellular space] => N-(2-Hydroxymethyl-3-Chlorophenyl)-Anthranilic Acid [cytosol]
   Genes: 1154818.3.964_58.peg or 1154818.3.965_58.peg

414. transport of D-Glucuronate N-(2-Hydroxymethyl-3-Chloro-4-Hydroxyphenyl)-Anthranilic Acid (TLF_A_M2t)
   N-(2-Hydroxymethyl-3-Chloro-4-Hydroxyphenyl)-Anthranilic Acid [extracellular space] => N-(2-Hydroxymethyl-3-Chloro-4-Hydroxyphenyl)-Anthranilic Acid [cytosol]
   Genes: 1154818.3.964_58.peg or 1154818.3.965_58.peg

415. transport of D-Glucuronate N-(2-Formyl-3-Chlorophenyl) Anthranilic Acid (TLF_A_M3t)
   N-(2-Formyl-3-Chlorophenyl) Anthranilic Acid [extracellular space] => N-(2-Formyl-3-Chlorophenyl) Anthranilic Acid [cytosol]
   Genes: 1154818.3.964_58.peg or 1154818.3.965_58.peg

416. transport of D-Glucuronate Tolfenamic Acid M4A (TLF_A_M4At)
   Tolfenamic Acid M4A [extracellular space] => Tolfenamic Acid M4A [cytosol]
   Genes: 1154818.3.964_58.peg or 1154818.3.965_58.peg

417. transport of D-Glucuronate N-(2-Methyl-3- Chloro-4-Hydroxyphenyl)-Anthranilic Acid (TLF_A_M4t)
   N-(2-Methyl-3- Chloro-4-Hydroxyphenyl)-Anthranilic Acid [extracellular space] => N-(2-Methyl-3- Chloro-4-Hydroxyphenyl)-Anthranilic Acid [cytosol]
   Genes: 1154818.3.964_58.peg or 1154818.3.965_58.peg

418. transport of D-Glucuronate Tolfenamic Acid M5A (TLF_A_M5At)
   Tolfenamic Acid M5A [extracellular space] => Tolfenamic Acid M5A [cytosol]
   Genes: 1154818.3.964_58.peg or 1154818.3.965_58.peg

419. transport of D-Glucuronate Tolfenamic Acid M5B (TLF_A_M5Bt)
   Tolfenamic Acid M5B [extracellular space] => Tolfenamic Acid M5B [cytosol]
   Genes: 1154818.3.964_58.peg or 1154818.3.965_58.peg

420. transport of D-Glucuronate N-(2-Carboxy-3-Chlorophenyl)-Anthranilic Acid (TLF_A_M6t)
   N-(2-Carboxy-3-Chlorophenyl)-Anthranilic Acid [extracellular space] => N-(2-Carboxy-3-Chlorophenyl)-Anthranilic Acid [cytosol]
   Genes: 1154818.3.964_58.peg or 1154818.3.965_58.peg

421. transport of D-Glucuronate N-(2-Methyl-3-Chloro-4-Metoxyphenyl)-Anthranilic Acid (TLF_A_M9t)
   N-(2-Methyl-3-Chloro-4-Metoxyphenyl)-Anthranilic Acid [extracellular space] => N-(2-Methyl-3-Chloro-4-Metoxyphenyl)-Anthranilic Acid [cytosol]
   Genes: 1154818.3.964_58.peg or 1154818.3.965_58.peg

422. beta-glucuronidase reaction product export Tolfenamic Acid (TLF_Ate)
   Tolfenamic Acid [cytosol] => Tolfenamic Acid [extracellular space]

423. transport of D-Glucuronate Telmisartan Glucuronide (TLMS_GLCt)
   Telmisartan Glucuronide [extracellular space] => Telmisartan Glucuronide [cytosol]
   Genes: 1154818.3.964_58.peg or 1154818.3.965_58.peg

424. beta-glucuronidase reaction product export Telmisartan (TLMSte)
   Telmisartan [cytosol] => Telmisartan [extracellular space]

425. beta-glucuronidase reaction product export thiomethyl-conjugate-acetaminophen (TMACMPte)
   thiomethyl-conjugate-acetaminophen [cytosol] => thiomethyl-conjugate-acetaminophen [extracellular space]

426. transport of D-Glucuronate Tolcapone N-Acetyl Amino Glucuronide (TOLCP_AC_GLCt)
   Tolcapone N-Acetyl Amino Glucuronide [extracellular space] => Tolcapone N-Acetyl Amino Glucuronide [cytosol]
   Genes: 1154818.3.964_58.peg or 1154818.3.965_58.peg

427. beta-glucuronidase reaction product export Tolcapone N-Acetyl Amino Metabolite (TOLCP_ACte)
   Tolcapone N-Acetyl Amino Metabolite [cytosol] => Tolcapone N-Acetyl Amino Metabolite [extracellular space]

428. transport of D-Glucuronate Tolcapone Amine Glucuronide (TOLCP_AM_GLCt)
   Tolcapone Amine Glucuronide [extracellular space] => Tolcapone Amine Glucuronide [cytosol]
   Genes: 1154818.3.964_58.peg or 1154818.3.965_58.peg

429. beta-glucuronidase reaction product export Tolcapone Amine Derivative (TOLCP_AMte)
   Tolcapone Amine Derivative [cytosol] => Tolcapone Amine Derivative [extracellular space]

430. transport of D-Glucuronate Tolcapone 3-Beta-D-Glucuronide (TOLCP_GLCt)
   Tolcapone 3-Beta-D-Glucuronide [extracellular space] => Tolcapone 3-Beta-D-Glucuronide [cytosol]
   Genes: 1154818.3.964_58.peg or 1154818.3.965_58.peg

431. beta-glucuronidase reaction product export Tolcapone?è (TOLCPte)
   Tolcapone [cytosol] => Tolcapone [extracellular space]

432. beta-glucuronidase reaction product export Tempol Hydroxylamine (TPNOHte)
   Tempol Hydroxylamine [cytosol] => Tempol Hydroxylamine [extracellular space]

433. transport of D-Glucuronate Tempol 1-O-Glucuronide And 4-O-Glucoside (TPNO_1GLC_4Gt)
   Tempol 1-O-Glucuronide And 4-O-Glucoside [extracellular space] => Tempol 1-O-Glucuronide And 4-O-Glucoside [cytosol]
   Genes: 1154818.3.964_58.peg or 1154818.3.965_58.peg

434. transport of D-Glucuronate Tempol 4-O-Glucuronide (TPNO_4GLCt)
   Tempol 4-O-Glucuronide [extracellular space] => Tempol 4-O-Glucuronide [cytosol]
   Genes: 1154818.3.964_58.peg or 1154818.3.965_58.peg

435. beta-glucuronidase reaction product export Tempol 4-O-Glucoside (TPNO_4Gte)
   Tempol 4-O-Glucoside [cytosol] => Tempol 4-O-Glucoside [extracellular space]

436. trehalose transport via PEP:Pyr PTS (TREpts), EC 2.7.1.69
   Phosphoenolpyruvate [cytosol] + Trehalose [extracellular space] => Pyruvate [cytosol] + alpha,alpha-Trehalose 6-phosphate [cytosol]
   Genes: SAG0079_RS119640 and SAG0079_RS118505 and SAG0079_RS118505 and unknown gene

437. L-tryptophan reversible transport via proton symport (TRPt2r)
   H+ [extracellular space] + L-tryptophan [extracellular space] <=> H+ [cytosol] + L-tryptophan [cytosol]

438. transport of D-Glucuronate thiomethyl-sulphoxide-acetaminophen-glucuronide (TSACMGLUCt)
   thiomethyl-sulphoxide-acetaminophen-glucuronide [extracellular space] => thiomethyl-sulphoxide-acetaminophen-glucuronide [cytosol]
   Genes: 1154818.3.964_58.peg or 1154818.3.965_58.peg

439. L-tyrosine reversible transport via proton symport (TYRt2r)
   H+ [extracellular space] + L-tyrosine [extracellular space] <=> H+ [cytosol] + L-tyrosine [cytosol]

440. uracil transport in via proton symport (URAt2)
   H+ [extracellular space] + uracil [extracellular space] => H+ [cytosol] + uracil [cytosol]
   Genes: WP_000174081.1 or SAG0079_RS112265

441. L-valine transport via ABC system (VALabc)
   ATP [cytosol] + H2O [cytosol] + L-valine [extracellular space] => ADP [cytosol] + H+ [cytosol] + phosphate [cytosol] + L-valine [cytosol]
   Genes: 1154818.3.1178_24.peg or 1154818.3.1179_25.peg or 1154818.3.1180_26.peg or 1154818.3.1181_23.peg or 1154818.3.1182_22.peg

442. L-valine reversible transport via proton symport (VALt2r)
   H+ [extracellular space] + L-valine [extracellular space] <=> H+ [cytosol] + L-valine [cytosol]
   Genes: SAG0079_RS114370 or SAG0079_RS117425

443. L-Valine Transport in via Sodium Symport (VALt4)
   Sodium [extracellular space] + L-valine [extracellular space] => Sodium [cytosol] + L-valine [cytosol]
   Genes: 1154818.3.1233_27.peg or 1154818.3.598_27.peg

444. xanthine transport in via proton symport (XANt2)
   H+ [extracellular space] + Xanthine [extracellular space] => H+ [cytosol] + Xanthine [cytosol]
   Genes: 1154818.3.1728.peg

445. Transport of estriol-16-glucuronide (estriolup)
   16-Glucuronide-estriol [extracellular space] => 16-Glucuronide-estriol [cytosol]
   Genes: 1154818.3.964_58.peg or 1154818.3.965_58.peg

446. Major Facilitator(MFS) TCDB:2.A.1.14.6 (r2137)
   Chloride [extracellular space] <=> Chloride [cytosol]
   Genes: SAG0079_RS119345 or SAG0079_RS118995

447. Transport of 1,4-Dihydroxy-2-naphthoate, hypothetical reaction (tDHNA)
   1,4-Dihydroxy-2-naphthoate [extracellular space] <=> 1,4-Dihydroxy-2-naphthoate [cytosol]

448. cadmium transport out via antiport, reversible (CD2t6r)
   Cadmium [cytosol] + H+ [extracellular space] + potassium [extracellular space] <=> Cadmium [extracellular space] + H+ [cytosol] + potassium [cytosol]
   Genes: SAG0079_RS120185

449. potassium transport via uniport reversible (facilitated diffusion) (Kt1r)
   potassium [extracellular space] <=> potassium [cytosol]

450. potassium proton antiporter irreversible (Kt3)
   H+ [extracellular space] + potassium [cytosol] => H+ [cytosol] + potassium [extracellular space]
   Genes: (SAG0079_RS114400 or SAG0079_RS114585) or (SAG0079_RS114590 or SAG0079_RS114395)

451. Zinc transport out via antiport (ZN2t4)
   H+ [extracellular space] + potassium [extracellular space] + Zinc [cytosol] <=> H+ [cytosol] + potassium [cytosol] + Zinc [extracellular space]
   Genes: SAG0079_RS120185

452. zinc transport via ABC system (ZNabc), EC 3.6.3.5
   ATP [cytosol] + H2O [cytosol] + Zinc [extracellular space] => ADP [cytosol] + H+ [cytosol] + phosphate [cytosol] + Zinc [cytosol]
   Genes: unknown gene and SAG0079_RS118650 and SAG0079_RS118655

453. Copper transport via ABC system (Cuabc), EC 3.6.3.4
   ATP [cytosol] + Cu2+ [extracellular space] + H2O [cytosol] => ADP [cytosol] + Cu2+ [cytosol] + H+ [cytosol] + phosphate [cytosol]
   Genes: SAG0079_RS117690

454. Copper export via ATPase (Cut1), EC 3.6.3, 3.6.3.4
   ATP [cytosol] + Cu2+ [cytosol] + H2O [cytosol] => ADP [cytosol] + Cu2+ [extracellular space] + H+ [cytosol] + phosphate [cytosol]
   Genes: SAG0079_RS117690

455. transport of D-Glucuronate Hesperetin 3-O-Glucuronide (Aglycone Of Hesperidin) (HST_3_GLCt)
   Hesperetin 3-O-Glucuronide (Aglycone Of Hesperidin) [extracellular space] => Hesperetin 3-O-Glucuronide (Aglycone Of Hesperidin) [cytosol]
   Genes: 1154818.3.964_58.peg or 1154818.3.965_58.peg

456. beta-glucuronidase reaction product export Hesperetin 3-O-Glucuronide (Aglycone Of Hesperidin) (HST_3_GLCte)
   Hesperetin 3-O-Glucuronide (Aglycone Of Hesperidin) [cytosol] => Hesperetin 3-O-Glucuronide (Aglycone Of Hesperidin) [extracellular space]

457. transport of D-Glucuronate Hesperetin 7-O-Glucuronide (Aglycone Of Hesperidin) (HST_7_GLCt)
   Hesperetin 7-O-Glucuronide (Aglycone Of Hesperidin) [extracellular space] => Hesperetin 7-O-Glucuronide (Aglycone Of Hesperidin) [cytosol]
   Genes: 1154818.3.964_58.peg or 1154818.3.965_58.peg

458. beta-glucuronidase reaction product export Hesperetin 7-O-Glucuronide (Aglycone Of Hesperidin) (HST_7_GLCte)
   Hesperetin 7-O-Glucuronide (Aglycone Of Hesperidin) [cytosol] => Hesperetin 7-O-Glucuronide (Aglycone Of Hesperidin) [extracellular space]

459. magnesium transport via ABC system (MG2abc), EC 3.6.3.2
   ATP [cytosol] + H2O [cytosol] + magnesium [extracellular space] => ADP [cytosol] + H+ [cytosol] + magnesium [cytosol] + phosphate [cytosol]

460. magnesium transport in/out via permease (no H+) (MGt5)
   magnesium [cytosol] <=> magnesium [extracellular space]
   Genes: (QOR44_RS04195 or WP_000812120.1) or (SAG0079_RS116840 or SAG0079_RS0110290 or SAG0079_RS114025)

461. D-ribose transport out via ABC system (RIBABCte)
   ATP [cytosol] + H2O [cytosol] + D-ribose [cytosol] => ADP [cytosol] + H+ [cytosol] + phosphate [cytosol] + D-ribose [extracellular space]
   Genes: SAG0079_RS115965 and SAG0079_RS115955 and SAG0079_RS115960 and SAG0079_RS115950

462. D-ribose transport via ABC system (RIBabc), EC 3.6.3.17
   ATP [cytosol] + H2O [cytosol] + D-ribose [extracellular space] => ADP [cytosol] + H+ [cytosol] + phosphate [cytosol] + D-ribose [cytosol]
   Genes: SAG0079_RS115960 and SAG0079_RS115965 and SAG0079_RS115955 and SAG0079_RS115950

463. transport of D-Glucuronate N-(2-Methyl-3-Chloro-5-Hydroxyphenyl)-Anthranilic Acid (TLF_A_M5t)
   N-(2-Methyl-3-Chloro-5-Hydroxyphenyl)-Anthranilic Acid [extracellular space] => N-(2-Methyl-3-Chloro-5-Hydroxyphenyl)-Anthranilic Acid [cytosol]
   Genes: 1154818.3.964_58.peg or 1154818.3.965_58.peg

464. beta-glucuronidase reaction product export N-(2-Methyl-3-Chloro-5-Hydroxyphenyl)-Anthranilic Acid (TLF_A_M5te)
   N-(2-Methyl-3-Chloro-5-Hydroxyphenyl)-Anthranilic Acid [cytosol] => N-(2-Methyl-3-Chloro-5-Hydroxyphenyl)-Anthranilic Acid [extracellular space]